Fructose and mannose metabolism in Lactobacillus reuteri I5007
Subsystem of AGORA2 Lactobacillus reuteri I5007, a genome-scale metabolic model of Lactobacillus reuteri I5007, version 2.01. It holds 19 reactions and 22 genes.
Reactions are grouped by the subsystem they have in other AGORA2 strains.

reaction | equation | compartment | EC | gene rule | PMID
ATP:erythritol 4-phosphotransferase | ATP + Erythritol <-> ADP + D-Erythritol 4-phosphate | cytoplasm | - | WP_016496753.1 or LRI_RS04270 | -
Alpha-galactosidase (EC 3.2.1.22) | H2O + mannotriose (beta-1,4) <-> D-Galactose + Melibiose | cytoplasm | 3.2.1.22 | WP_003674131.1 or LRI_RS05260 | -
mannose isomerase | D-Mannose <-> D-Fructose | cytoplasm | - | - | -
Hexokinase (D-Fructose:ATP) | ATP + D-Fructose -> ADP + D-Fructose 6-phosphate + H+ | cytoplasm | 2.7.1.1, 2.7.1.4 | - | -
ADP:D-fructose-6-phosphate 1-phosphotransferase | ADP + D-Fructose 6-phosphate <-> AMP + D-Fructose 1,6-bisphosphate + H+ | cytoplasm | - | WP_016497050.1 or LRI_RS03365 or LRI_RS07700 or WP_003675819.1 | -
ITP:D-fructose-6-phosphate 1-phosphotransferase | D-Fructose 6-phosphate + ITP(3-) <-> D-Fructose 1,6-bisphosphate + H+ + IDP(3-) | cytoplasm | - | LRI_RS02280 or LRI_RS03350 | -
D-Fructose-6-phosphate D-erythrose-4-phosphate-lyase | D-Fructose 6-phosphate + phosphate -> Acetyl phosphate + D-Erythrose 4-phosphate + H2O | cytoplasm | 4.1.2.22 | LRI_RS01460 | -
UTP:D-Fructose-6-Phosphate 1-Phosphotransferase | D-Fructose 6-phosphate + UTP -> D-Fructose 1,6-bisphosphate + H+ + UDP | cytoplasm | - | LRI_RS03350 or LRI_RS02280 | -
Ketohexokinase | ATP + D-Fructose -> ADP + D-Fructose 1-phosphate + H+ | cytoplasm | 2.7.1.3 | LRI_RS01760 | -
D-Fructose 1-Phosphate D-Glyceraldehyde-3-Phosphate-Lyase | D-Fructose 1-phosphate <-> Dihydroxyacetone phosphate + D-Glyceraldehyde | cytoplasm | 4.1.2.13 | LRI_RS08670 | -
Rhamnulose-1-phosphate aldolase | L-Rhamnulose 1-phosphate <-> Dihydroxyacetone phosphate + (S)-lactaldehyde | cytoplasm | 4.1.2.19 | LRI_RS01460 | -
Triokinase | ATP + D-Glyceraldehyde -> ADP + Glyceraldehyde 3-phosphate + H+ | cytoplasm | 2.7.1.28 | WP_003674386.1 or LRI_RS06345 | -
xylose isomerase | D-glucose <-> D-Fructose | cytoplasm | 5.3.1.5 | WP_016496488.1 or LRI_RS07525 or WP_003676211.1 | -
D-Sorbitol Dehydrogenase (D-Fructose Producing) | NAD+ + D-glucitol -> D-Fructose + H+ + NADH | cytoplasm | 1.1.1.14, 1.1.1.15 | LRI_RS00815 | -
salicylaldehyde:NAD+ oxidoreductase | H2O + NAD+ + Salicylaldehyde <-> 2 H+ + NADH + Salicylic acid, o-Hydroxybenzoic acid | cytoplasm | - | WP_003674391.1 or LRI_RS06360 | -
Hexokinase | dATP + D-Mannose -> dADP + H+ + D-Mannose 6-phosphate | cytoplasm | 2.7.1.1 | - | -
UTP:D-Tagatose 6-phosphate 1-phosphotransferase | D-Tagatose 6-phosphate + UTP <-> H+ + D-Tagatose 1,6-biphosphate + UDP | cytoplasm | - | LRI_RS03350 or LRI_RS02280 | -
Mannose-1-phosphate guanylyltransferase (GDP) | GDP + H+ + D-Mannose 1-phosphate -> GDP-alpha-D-mannose(2-) + phosphate | cytoplasm | 2.7.7.22 | - | -
PMANMi | D-Mannose 1-phosphate -> D-Mannose 6-phosphate | cytoplasm | - | LRI_RS07855 | -